Starch and sucrose metabolism in Homo sapiens
Subsystem of MOLT_4_Zielinski_2017_core (PhysiCelldFBA/dfba_sbml_models), a genome-scale metabolic model of Homo sapiens. It holds 3 reactions and 5 genes.
The model file names no subsystems; reactions are grouped by the subsystem or pathway that their identifiers have in BiGG, VMH, KEGG or MetaCyc, so a group may be only a fragment of its pathway.

reaction | equation | compartment | EC | gene rule | PMID
glycogenin self-glucosylation | Tyr-194 of apo-glycogenin protein (primer for glycogen synthesis) + 8 UDPglucose -> primed glycogenin (glycogenin-8[1,4-Glc]) + 8 H+ + 8 UDP | cytosol | - | (GYG1 and GYS2) or (GYG2 and GYS1) or (GYG1 and GYS1) or (GYG2 and GYS2) | -
glycogen synthase (ggn -> glygn1) | primed glycogenin (glycogenin-8[1,4-Glc]) + 3 UDPglucose -> glycogen, structure 1 (glycogenin-11[1,4-Glc]) + 3 H+ + 3 UDP | cytosol | - | (GYG1 and GYS2) or (GYG2 and GYS2) or (GYG1 and GYS1) or (GYG2 and GYS1) | -
1,4-alpha-glucan branching enzyme (glygn1 -> glygn2) | glycogen, structure 1 (glycogenin-11[1,4-Glc]) -> glycogen, structure 2 (glycogenin-1,6-{7[1,4-Glc], 4[1,4-Glc]}) | cytosol | - | GBE1 | -

Genes: GYG1, GYS2, GYG2, GYS1, GBE1